AGORA2 Escherichia coli O104 H4 str ON2010: Glycolysis/gluconeogenesis
Organism: Escherichia coli O104 H4 str ON2010
38 reactions and 70 genes.

- H2O + Salicin 6-phosphate => 2-(Hydroxymethyl)phenol + D-Glucose 6-phosphate in the cytosol. 6-phospho-beta-glucosidase (EC 3.2.1.86), encoded by WP_000110337.1 or WP_000012618.1 or O77_RS0108800 or O77_RS0116305 or WP_001387034.1 or WP_000643236.1 or WP_000078722.1 or O77_RS0121150.
- D-Glucose 6-phosphate <=> beta-D-glucose 6-phosphate in the cytosol. alpha-D-Glucose 6-phosphate ketol-isomerase (EC 5.3.1.9), encoded by O77_RS0122730 or WP_000789986.1.
- beta-D-glucose 6-phosphate <=> D-Fructose 6-phosphate in the cytosol. beta-D-Glucose 6-phosphate ketol-isomerase (EC 5.3.1.9), encoded by WP_000789986.1 or O77_RS0122730.
- ATP + D-Fructose 6-phosphate => ADP + D-Fructose 1,6-bisphosphate + H+ in the cytosol. Phosphofructokinase (EC 2.7.1.11), encoded by 1136217.3.1847_23.peg or 1136217.3.4380_22.peg.
- D-Fructose 1,6-bisphosphate <=> Dihydroxyacetone phosphate + Glyceraldehyde 3-phosphate in the cytosol. Fructose-Bisphosphate Aldolase (EC 4.1.2.13), encoded by 1136217.3.2352_4.peg or 1136217.3.3211_5.peg.
- Dihydroxyacetone phosphate <=> Glyceraldehyde 3-phosphate in the cytosol. Triose-Phosphate Isomerase (EC 5.3.1.1), encoded by 1136217.3.4383_45.peg.
- Glyceraldehyde 3-phosphate + NAD+ + phosphate <=> 3-Phospho-D-glyceroyl phosphate + H+ + NADH in the cytosol. Glyceraldehyde-3-Phosphate Dehydrogenase (EC 1.2.1.12, 1.2.1.59), encoded by 1136217.3.1558_11.peg.
- 3-Phospho-D-glyceroyl phosphate + H2O => 3-Phospho-D-glycerate + H+ + phosphate in the cytosol. Acylphosphatase (EC 3.6.1.7), encoded by O77_RS0105590.
- 3-Phospho-D-glycerate + ATP <=> 3-Phospho-D-glyceroyl phosphate + ADP in the cytosol. Phosphoglycerate Kinase (EC 2.7.2.3), encoded by 1136217.3.3212_30.peg.
- 3-Phospho-D-glyceroyl phosphate <=> 2,3-bisphosphonato-D-glycerate(5-) + H+ in the cytosol. Diphosphoglyceromutase (EC 5.4.2.4), encoded by O77_RS0111675.
- D-Glycerate 2-phosphate <=> 3-Phospho-D-glycerate in the cytosol. Phosphoglycerate Mutase (EC 5.4.2.1, 5.4.2.11, 5.4.2.12), encoded by 1136217.3.4956_33.peg or 1136217.3.740_33.peg.
- D-Fructose 1,6-bisphosphate + H2O => D-Fructose 6-phosphate + phosphate in the cytosol. Fructose-Bisphosphatase (EC 3.1.3.11), encoded by 1136217.3.3221_10.peg or 1136217.3.4389_10.peg or 1136217.3.4719_8.peg.
- D-Glucose 6-phosphate <=> D-Fructose 6-phosphate in the cytosol. Glucose-6-Phosphate Isomerase (EC 5.3.1.9), encoded by 1136217.3.4487_27.peg.
- beta D-Glucose 1-phosphate <=> beta-D-glucose 6-phosphate in the cytosol. phosphoglucomutase (EC 5.4.2.2), encoded by (WP_000775799.1 or O77_RS0107870) or (O77_RS0107870 or WP_000775799.1).
- D-Glucose 1-phosphate <=> D-Glucose 6-phosphate in the cytosol. Phosphoglucomutase (EC 5.4.2.2, 5.4.2.5, 5.4.2.8), encoded by (O77_RS0103860 or WP_000974363.1) or (O77_RS0107870 or WP_000775799.1).
- H2O + Salicin 6-phosphate => 2-(Hydroxymethyl)phenol + beta-D-glucose 6-phosphate in the cytosol. Salicin 6 phosphate glucohydrolase (EC 3.2.1.86), encoded by O77_RS0115260 or (WP_000012618.1 or O77_RS0108800 or WP_000110337.1 or O77_RS0116305 or WP_000643236.1 or WP_001387034.1 or O77_RS0121150 or WP_000078722.1) or (WP_001387034.1 or WP_000643236.1 or WP_000078722.1 or O77_RS0121150 or WP_000012618.1 or O77_RS0108800 or WP_000110337.1 or O77_RS0116305).
- Arbutin 6-phosphate + H2O => D-Glucose 6-phosphate + Hydroquinone in the cytosol. Arbutin 6-phosphate glucohydrolase (EC 3.2.1.86), encoded by O77_RS0116305 or WP_000110337.1 or O77_RS0108800 or WP_000012618.1 or WP_000078722.1 or O77_RS0121150 or WP_001387034.1 or WP_000643236.1.
- Arbutin 6-phosphate + H2O => beta-D-glucose 6-phosphate + Hydroquinone in the cytosol. Arbutin 6-phosphate glucohydrolase (EC 3.2.1.86), encoded by O77_RS0115260 or (O77_RS0116305 or WP_000110337.1 or WP_000012618.1 or O77_RS0108800 or WP_000078722.1 or O77_RS0121150 or WP_001387034.1 or WP_000643236.1) or (WP_000012618.1 or O77_RS0108800 or WP_000110337.1 or O77_RS0116305 or WP_000643236.1 or WP_001387034.1 or O77_RS0121150 or WP_000078722.1).
- alpha-D-Hexose 1-phosphate <=> alpha-D-Hexose 6-phosphate in the cytosol. alpha-D-Hexose 1-phosphate 1,6-phosphomutase, encoded by O77_RS0107870 or WP_000775799.1.
- Ethanol + NAD+ <=> Acetaldehyde + H+ + NADH in the cytosol. alcohol dehydrogenase (ethanol) (EC 1.1.1.1, 1.1.1.71), encoded by (O77_RS0121950 or O77_RS1000000129715 or O77_RS0124075 or WP_001386983.1 or O77_RS0120470 or WP_000061766.1 or O77_RS0107120 or O77_RS0102195 or WP_000737352.1 or O77_RS0108515) or (O77_RS0120470 or WP_001386983.1 or WP_000061766.1 or O77_RS0107120 or WP_000737352.1 or O77_RS0108515 or O77_RS0102195 or O77_RS1000000129715 or O77_RS0121950 or O77_RS0124075).
- Acetaldehyde + H2O + NAD+ => Acetate + 2 H+ + NADH in the cytosol. Aldehyde Dehydrogenase (Acetaldehyde, NAD) (EC 1.2.1.3, 1.2.1.5), encoded by WP_000183978.1 or WP_000115944.1 or WP_001075711.1 or WP_000153502.1.
- Acetate + ATP + CoA => Acetyl-CoA + AMP + Diphosphate in the cytosol. Acetyl Coenzyme A Synthetase (EC 6.2.1.1), encoded by WP_000078239.1 or O77_RS0122975.
- S-Acetyldihydrolipoamide + CoA <=> Acetyl-CoA + dihydrolipoamide in the cytosol. pyruvate dehydrogenase (dihydrolipoamide) reversible (EC 2.3.1.12), encoded by O77_RS0101090.
- dihydrolipoamide + NAD+ => H+ + lipoamide + NADH in the cytosol. pyruvate dehydrogenase (dihydrolipoamide dehydrogenase) (EC 1.8.1.4), encoded by O77_RS0101095 or O77_RS0101095 or O77_RS0102070.
- D-Glyceraldehyde + H2O + NAD+ => D-glycerate + 2 H+ + NADH in the cytosol. aldehyde dehydrogenase D glyceraldehyde NAD, encoded by WP_000183978.1 or WP_000115944.1 or WP_001075711.1 or WP_000153502.1.
- 6-Phospho-beta-D-glucosyl-(1,4)-D-glucose + H2O => D-Glucose 6-phosphate + D-glucose in the cytosol. 6-phospho-beta-glucosidase (EC 3.2.1.86), encoded by (WP_000078722.1 or O77_RS0121150 or WP_001387034.1 or WP_000643236.1 or O77_RS0116305 or WP_000110337.1 or WP_000012618.1 or O77_RS0108800) or (O77_RS0121150 or WP_000078722.1 or WP_000643236.1 or WP_001387034.1 or O77_RS0116305 or O77_RS0108800 or WP_000012618.1 or WP_000110337.1).
- beta D-glucose <=> D-glucose in the cytosol. aldose 1-epimerase (glucose), reversible (EC 5.1.3.3), encoded by (O77_RS0121965 or O77_RS0104190) or O77_RS0104205.
- ATP + D-glucose => ADP + D-Glucose 6-phosphate + H+ in the cytosol. Hexokinase (D-Glucose:ATP) (EC 2.7.1.1, 2.7.1.2), encoded by WP_000170346.1 or O77_RS0113765.
- D-Glycerate 2-phosphate <=> H2O + Phosphoenolpyruvate in the cytosol. Enolase (EC 4.2.1.11), encoded by 1136217.3.3051_3.peg.
- ADP + H+ + Phosphoenolpyruvate => ATP + Pyruvate in the cytosol. Pyruvate Kinase (EC 2.7.1.40), encoded by 1136217.3.1797_36.peg or 1136217.3.1990_36.peg.
- L-lactate + NAD+ <=> H+ + NADH + Pyruvate in the cytosol. L-Lactate Dehydrogenase (EC 1.1.1.27), encoded by O77_RS0120580 or O77_RS0120580.
- ATP + H2O + Pyruvate => AMP + 2 H+ + Phosphoenolpyruvate + phosphate in the cytosol. phosphoenolpyruvate synthase (EC 2.7.9.2), encoded by O77_RS0109535 or WP_000069375.1.
- ATP + D-Fructose 1-phosphate => ADP + D-Fructose 1,6-bisphosphate + H+ in the cytosol. fructose-1-phosphate kinase (EC 2.7.1.56), encoded by (unknown gene and (WP_000091263.1 or O77_RS0112420)) or (WP_000053415.1 or O77_RS0104195).
- D-Glucose 1-phosphate + H2O => D-glucose + phosphate in the cytosol. Glucose-1-phosphatase, irreversible, encoded by O77_RS0106040.
- ATP + D-Glucose 1-phosphate + H+ => ADP alpha-D-glucoside(2-) + Diphosphate in the cytosol. glucose-1-phosphate adenylyltransferase (EC 2.7.7.27), encoded by unknown gene and (O77_RS0119475 or WP_000253975.1).
- ATP + beta D-glucose => ADP + beta-D-glucose 6-phosphate + H+ in the cytosol. ATPD-glucose 6-phosphotransferase (EC 2.7.1.1), encoded by WP_000170346.1 or O77_RS0113765.
- 3-Phospho-D-erythronate <=> H2O + Phosphoenol-4-deoxy-3-tetrulosonate in the cytosol. 3-Phospho-D-erythronate hydro-lyase, encoded by O77_RS0112845 or WP_001255609.1.
- ATP + D-Tagatose 6-phosphate => ADP + H+ + D-Tagatose 1,6-biphosphate in the cytosol. Phosphofructokinase (EC 2.7.1.11), encoded by ((WP_000091263.1 or O77_RS0112420) and unknown gene) or O77_RS0122160 or (O77_RS0104195 or WP_000053415.1).